Cardiolipin Biosynthesis CL(i-14:0/i-13:0/a-25:0/i-20:0) (SMP0062073, PW063025)

Organism: Homo sapiens
Category: Metabolite Pathway / Disease

Description:
Cardiolipin (CL) is an important component of the inner mitochondrial membrane where it constitutes about 20% of the total lipid composition. It is essential for the optimal function of numerous enzymes that are involved in mitochondrial energy metabolism. (Wikipedia) Cardiolipin biosynthesis occurs mainly in the mitochondria, but there also exists an alternative synthesis route for CDP-diacylglycerol that takes place in the endoplasmic reticulum. This second route may supplement this pathway. All membrane-localized enzymes are coloured dark green in the image. First, dihydroxyacetone phosphate (or glycerone phosphate) from glycolysis is used by the cytosolic enzyme glycerol-3-phosphate dehydrogenase [NAD(+)] to synthesize sn-glycerol 3-phosphate. Second, the mitochondrial outer membrane enzyme glycerol-3-phosphate acyltransferase esterifies an acyl-group to the sn-1 position of sn-glycerol 3-phosphate to form 1-acyl-sn-glycerol 3-phosphate (lysophosphatidic acid or LPA). Third, the enzyme 1-acyl-sn-glycerol-3-phosphate acyltransferase converts LPA into phosphatidic acid (PA or 1,2-diacyl-sn-glycerol 3-phosphate) by esterifying an acyl-group to the sn-2 position of the glycerol backbone. PA is then transferred to the inner mitochondrial membrane to continue cardiolipin synthesis. Fourth, magnesium-dependent phosphatidate cytidylyltransferase catalyzes the conversion of PA into CDP-diacylglycerol. Fifth, CDP-diacylglycerol--glycerol-3-phosphate 3-phosphatidyltransferase synthesizes phosphatidylglycerophosphate (PGP). Sixth, phosphatidylglycerophosphatase and protein-tyrosine phosphatase dephosphorylates PGP to form phosphatidylglycerol (PG). Last, cardiolipin synthase catalyzes the synthesis of cardiolipin by transferring a phosphatidyl group from a second CDP-diacylglycerol to PG. It requires a divalent metal cation cofactor. Newly synthesized cardiolipins undergo remodeling, a process carried out by the enzyme tafazzin. A mutated tafazzin gene disrupts this post-synthetic remodeling and causes Barth syndrome (BTHS), an X-linked human disease (PMID: 16973164). BTHS patients seem to lack acyl specificity and consequently, many potential cardiolipin species can exist (PMID: 16226238).

Steps:
1. NADH + Dihydroxyacetone phosphate + Hydrogen Ion => NAD + Glycerol 3-phosphate; catalysed by Glycerol-3-phosphate dehydrogenase [NAD(+)], cytoplasmic (GPD1)
2. Isotetradecanoyl-CoA + Glycerol 3-phosphate => Coenzyme A + LPA(i-14:0/0:0); catalysed by Glycerol-3-phosphate acyltransferase 1, mitochondrial (GPAM)
3. LPA(i-14:0/0:0) + Isotridecanoyl-CoA => PA(i-14:0/i-13:0) + Coenzyme A; catalysed by 1-acyl-sn-glycerol-3-phosphate acyltransferase epsilon (AGPAT5)
4. PA(i-14:0/i-13:0) + Cytidine triphosphate => CDP-DG(i-14:0/i-13:0) + Pyrophosphate; catalysed by Phosphatidate cytidylyltransferase 2 (CDS2); EC 2.7.7.41
5. CDP-DG(i-14:0/i-13:0) + Glycerol 3-phosphate => Cytidine monophosphate + PGP(i-14:0/i-13:0); catalysed by CDP-diacylglycerol--glycerol-3-phosphate 3-phosphatidyltransferase, mitochondrial (PGS1); EC 2.7.8.5
6. Water + PGP(i-14:0/i-13:0) => PG(i-14:0/i-13:0) + Phosphate; catalysed by Phosphatidylglycerophosphatase and protein-tyrosine phosphatase 1 (PTPMT1)
7. PG(i-14:0/i-13:0) + CDP-DG(a-25:0/i-20:0) => Cytidine monophosphate + CL(i-14:0/i-13:0/a-25:0/i-20:0); catalysed by Cardiolipin synthase (CRLS1)

Linked pathways:
Glycolysis via Dihydroxyacetone phosphate

Proteins:
Phosphatidate cytidylyltransferase 2 (CDS2, O95674); Cardiolipin synthase (CRLS1, Q9UJA2); CDP-diacylglycerol--glycerol-3-phosphate 3-phosphatidyltransferase, mitochondrial (PGS1, Q32NB8); Glycerol-3-phosphate acyltransferase 1, mitochondrial (GPAM, Q9HCL2); Glycerol-3-phosphate dehydrogenase [NAD(+)], cytoplasmic (GPD1, P21695); Phosphatidylglycerophosphatase and protein-tyrosine phosphatase 1 (PTPMT1, Q8WUK0); 1-acyl-sn-glycerol-3-phosphate acyltransferase epsilon (AGPAT5, Q9NUQ2)

Metabolites:
CDP-DG(a-25:0/i-20:0); CDP-DG(i-14:0/i-13:0); CL(i-14:0/i-13:0/a-25:0/i-20:0); Coenzyme A; Cytidine monophosphate; Cytidine triphosphate; Dihydroxyacetone phosphate; Glycerol 3-phosphate; Hydrogen Ion; Isotetradecanoyl-CoA; Isotridecanoyl-CoA; LPA(i-14:0/0:0); NAD; NADH; PA(i-14:0/i-13:0); PG(i-14:0/i-13:0); PGP(i-14:0/i-13:0); Phosphate; Pyrophosphate; Water

References:
PMID 16678169, PMID 21173190, PMID 22409430, PMID 18238778, PMID 16460752, PMID 24549054, PMID 7772607, PMID 14702039, PMID 17974005